UMP biosynthesis II in an organism or community that the file does not name
Subsystem of 374_genome (pavan-kumar-s/community_modelling), a genome-scale metabolic model of an organism or community that the file does not name. It holds 11 reactions and 8 genes.

reaction | equation | compartment | EC | gene rule | PMID
Carbon-dioxide:ammonia ligase (ADP-forming,carbamate-phosphorylating) | H2O + 2 ATP + CO2 + NH3 -> 3 H+ + 2 ADP + Phosphate + Carbamoylphosphate | cytosol | 6.3.4.16, 2.7.2.5 | NODE_2_301871_300645 | -
Carbamoyl-phosphate:L-aspartate carbamoyltransferase | Carbamoylphosphate + L-Aspartate <-> H+ + Phosphate + N-Carbamoyl-L-aspartate | cytosol | 2.1.3.2 | - | -
(S)-Dihydroorotate amidohydrolase | H2O + S-Dihydroorotate <-> H+ + N-Carbamoyl-L-aspartate | cytosol | 3.5.2.3 | NODE_1_793278_794537 | -
L-Glutamine amidohydrolase | H2O + L-Glutamine -> L-Glutamate + NH3 | cytosol | 6.3.5.5, 2.7.2.9 | (NODE_3_370367_367143 and NODE_3_371709_370453) or NODE_1_262155_263903 | -
(S)-dihydroorotate:quinone oxidoreductase | S-Dihydroorotate + Ubiquinone-8 -> Orotate + Ubiquinol-8 | cytosol | 1.3.98.1, 1.3.3.1 | NODE_1_795460_796368 | -
Orotidine-5'-phosphate:diphosphate phospho-alpha-D-ribosyl-transferase | PRPP + Orotate -> H+ + PPi + Orotidylic acid | cytosol | 2.4.2.10 | NODE_3_236943_236266 | -
orotidine-5'-phosphate carboxy-lyase (UMP-forming) | H+ + Orotidylic acid -> CO2 + UMP | cytosol | 4.1.1.23 | NODE_1_796392_797054 | -
dihydroorotic acid (menaquinone-8) | S-Dihydroorotate + Menaquinone 8 -> Orotate + Menaquinol 8 | cytosol | 1.3.98.1, 1.3.3.1 | NODE_1_795460_796368 | -
5-fluorouridine monophosphate:diphosphate phospho-alpha-D-ribosyl-transferase | PRPP + 5-FU -> PPi + 5-Fluorouridine monophosphate | cytosol | 2.4.2.10 | NODE_3_236943_236266 | -
Fumarate dependent DHORD | Fumarate + S-Dihydroorotate -> Orotate + Succinate | cytosol | 1.3.98.1, 1.3.3.1 | NODE_1_795460_796368 | -
Dihydroorotate dehydrogenase | O2 + S-Dihydroorotate -> H2O2 + Orotate | cytosol | 1.3.98.1, 1.3.3.1 | NODE_1_795460_796368 | -

Genes: NODE_2_301871_300645, NODE_3_370367_367143, NODE_3_371709_370453, NODE_1_262155_263903, NODE_1_796392_797054, NODE_3_236943_236266, NODE_1_793278_794537, NODE_1_795460_796368